Organism: Mus musculus
Category: Metabolic

Steps:
1. NADH + Dihydroxyacetone phosphate + Hydrogen Ion => NAD + Glycerol 3-phosphate; enzyme: Glycerol-3-phosphate dehydrogenase [NAD(+)], cytoplasmic (Gpd1)
2. Oleoyl-CoA + Glycerol 3-phosphate => Coenzyme A + LPA(18:1(9Z)/0:0); enzyme: Glycerol-3-phosphate acyltransferase 1, mitochondrial (Gpam)
3. Transport: LPA(18:1(9Z)/0:0) [Mitochondrial Outer Membrane] => LPA(18:1(9Z)/0:0) [Endoplasmic Reticulum Membrane]
4. Eicosanoyl-CoA + LPA(18:1(9Z)/0:0) => Coenzyme A + PA(18:1(9Z)/20:0); enzyme: 1-acyl-sn-glycerol-3-phosphate acyltransferase beta (Agpat2)
5. Water + PA(18:1(9Z)/20:0) => DG(18:1(9Z)/20:0/0:0) + Phosphate; enzyme: Phosphatidate phosphatase LPIN1 (Lpin1)
6. DG(18:1(9Z)/20:0/0:0) + Arachidonyl-CoA => Coenzyme A + TG(18:1(9Z)/20:0/20:4(5Z,8Z,11Z,14Z))[iso6]; enzyme: Diacylglycerol O-acyltransferase 1 (Dgat1)

Linked pathways:
Glycolysis via Dihydroxyacetone phosphate

Proteins:
Diacylglycerol O-acyltransferase 1 (Dgat1, Q9Z2A7); Glycerol-3-phosphate acyltransferase 1, mitochondrial (Gpam, Q61586); Phosphatidate phosphatase LPIN1 (Lpin1, Q91ZP3); 1-acyl-sn-glycerol-3-phosphate acyltransferase beta (Agpat2, Q8K3K7); Glycerol-3-phosphate dehydrogenase [NAD(+)], cytoplasmic (Gpd1, P13707)

Metabolites:
Arachidonyl-CoA; Coenzyme A; DG(18:1(9Z)/20:0/0:0); Dihydroxyacetone phosphate; Eicosanoyl-CoA; Glycerol 3-phosphate; Hydrogen Ion; LPA(18:1(9Z)/0:0); NAD; NADH; Oleoyl-CoA; PA(18:1(9Z)/20:0); Phosphate; TG(18:1(9Z)/20:0/20:4(5Z,8Z,11Z,14Z))[iso6]; Water

Description:
A triglyceride (TG, triacylglycerol, TAG, or triacylglyceride) is an ester derived from glycerol and three fatty acids. Triglycerides are the main constituents of body fat in humans and other animals, as well as vegetable fat. They are also present in the blood to enable the bidirectional transference of adipose fat and blood glucose from the liver, and are a major component of human skin oils (Wikipedia). De novo biosynthesis of triglycerides is also known as the phosphatidic acid pathway, and it is mainly associated with the liver and adipose tissue. All membrane-localized enzymes are coloured dark green in the image. First, dihydroxyacetone phosphate (or glycerone phosphate) from glycolysis is used by the cytosolic enzyme glycerol-3-phosphate dehydrogenase [NAD(+)] to synthesize sn-glycerol 3-phosphate. Second, the mitochondrial outer membrane enzyme glycerol-3-phosphate acyltransferase esterifies an acyl-group to the sn-1 position of sn-glycerol 3-phosphate to form 1-acyl-sn-glycerol 3-phosphate (lysophosphatidic acid or LPA). The next three steps are localized to the endoplasmic reticulum membrane. The enzyme 1-acyl-sn-glycerol-3-phosphate acyltransferase converts LPA into phosphatidic acid (1,2-diacyl-sn-glycerol 3-phosphate) by esterifying an acyl-group to the sn-2 position of the glycerol backbone. Next, magnesium-dependent phosphatidate phosphatase catalyzes the conversion of phosphatidic acid into diacylglycerol. Last, the enzyme diacylglycerol O-acyltransferase synthesizes triacylglycerol from diacylglycerol and a fatty acyl-CoA.

Pathway: De Novo Triacylglycerol Biosynthesis TG(18:1(9Z)/20:0/20:4(5Z,8Z,11Z,14Z)) (SMP0066478, PW067488)